Galactose metabolism in an organism or community that the file does not name
Subsystem of SRR9222265.asm1 (Gibbons-Lab/2021_microbiome_course_data), a genome-scale metabolic model of an organism or community that the file does not name. It holds 7 reactions and 5 genes.
The model file names no subsystems; reactions are grouped by the subsystem or pathway that their identifiers have in BiGG, VMH, KEGG or MetaCyc, so a group may be only a fragment of its pathway.

1. Galactose-6-phosphate isomerase (GAL6PI)
   D-Galactose 6-phosphate ⇌ D-Tagatose 6-phosphate  (cytosol)
   MetaNetX MNXR99928

2. CT6PT
   CTP + D-Tagatose 6-phosphate → CDP + H+ + D-Tagatose 1,6-biphosphate  (cytosol)
   Genes: k141_98_253

3. IT6PT
   ITP + D-Tagatose 6-phosphate → H+ + IDP + D-Tagatose 1,6-biphosphate  (cytosol)
   Genes: k141_101_37

4. UT6PT
   D-Tagatose 6-phosphate + UTP → H+ + D-Tagatose 1,6-biphosphate + UDP  (cytosol)
   Genes: k141_98_253

5. Aldose 1-epimerase (galactose) (GALM2), EC 5.1.3.3
   Beta D-Galactose → D-Galactose  (cytosol)
   Genes: k141_101_45 or k141_1_519
   Rhea 28675, 28676; MetaNetX MNXR99987

6. Galactose 1 phosphate uridylyltransferase (GALT), EC 2.7.7.10, 2.7.7.64
   Alpha-D-Galactose 1-phosphate + H+ + UTP ⇌ Diphosphate + UDPgalactose  (cytosol)
   Rhea 14209, 14210; KEGG R00502; MetaNetX MNXR100014

7. Raffinose galactohydrolase (RAFGH), EC 3.2.1.22
   H2O + Raffinose → D-Galactose + Sucrose  (cytosol)
   Genes: k141_108_11
   KEGG R01103, R06070; MetaNetX MNXR103419